Lu2019 - Genome scale metabolic model for Saccharomyces cerevisiae - yeastGEM8.5.0 (BioModels BIOMD0000001063): Histidine metabolism
Organism: Saccharomyces cerevisiae
11 reactions and 10 genes.
The model assigns no subsystems; reactions are grouped by the KEGG pathway of their KEGG reaction, so a group may be only a fragment of its pathway.

1. ATP phosphoribosyltransferase (r_0225), EC 2.4.2.17
   ATP + PRPP → 5-phosphoribosyl-ATP + diphosphate  (cytoplasm)
   Genes: HIS1

2. phosphoribosyl-ATP pyrophosphatase (r_0910), EC 1.1.1.23, 3.5.4.19, 3.6.1.31
   5-phosphoribosyl-ATP + H2O → 1-(5-phosphoribosyl)-5'-AMP + diphosphate + H+  (cytoplasm)
   Genes: HIS4

3. phosphoribosyl-AMP cyclohydrolase (r_0909), EC 1.1.1.23, 3.5.4.19, 3.6.1.31
   1-(5-phosphoribosyl)-5'-AMP + H2O → 1-(5-phospho-D-ribosyl)-5-[(5-phospho-D-ribosylamino)methylideneamino]imidazole-4-carboxamide  (cytoplasm)
   Genes: HIS4
   Evidence: PMID 7049842

4. 1-(5-phosphoribosyl)-5-[(5-phosphoribosylamino)methylideneamino)imidazole-4-carboxamide isomerase (r_0007), EC 5.3.1.16
   1-(5-phospho-D-ribosyl)-5-[(5-phospho-D-ribosylamino)methylideneamino]imidazole-4-carboxamide → 5-[(5-phospho-1-deoxy-D-ribulos-1-ylamino)methylideneamino]-1-(5-phospho-D-ribosyl)imidazole-4-carboxamide  (cytoplasm)
   Genes: HIS6

5. Imidazole-glycerol-3-phosphate synthase (r_0563), EC 2.4.2.-, 4.1.3.-
   5-[(5-phospho-1-deoxy-D-ribulos-1-ylamino)methylideneamino]-1-(5-phospho-D-ribosyl)imidazole-4-carboxamide + L-glutamine → AICAR + D-erythro-1-(imidazol-4-yl)glycerol 3-phosphate + H+ + L-glutamate  (cytoplasm)
   Genes: HIS7

6. imidazoleglycerol-phosphate dehydratase (r_0564), EC 4.2.1.19
   D-erythro-1-(imidazol-4-yl)glycerol 3-phosphate → 3-(imidazol-4-yl)-2-oxopropyl dihydrogen phosphate + H2O  (cytoplasm)
   Genes: HIS3

7. histidinol-phosphate transaminase (r_0538), EC 2.6.1.9
   3-(imidazol-4-yl)-2-oxopropyl dihydrogen phosphate + L-glutamate → 2-oxoglutarate + L-histidinol phosphate  (cytoplasm)
   Genes: HIS5

8. histidinol-phosphatase (r_0537), EC 3.1.3.15
   H2O + L-histidinol phosphate → L-histidinol + phosphate  (cytoplasm)
   Genes: HIS2

9. hnRNP arginine N-methyltransferase (r_0541), EC 2.1.1.-
   L-histidine + S-adenosyl-L-methionine → H+ + N(pros)-methyl-L-histidine + S-adenosyl-L-homocysteine  (cytoplasm)
   Genes: HMT1
   Evidence: PMID 8647869
   Note: MetaNetX ID curated (PR #220)

10. S-adenosyl-L-methionine:carnosine N-methyltransferase (r_4312), EC 2.1.1.22
   S-adenosyl-L-methionine + carnosine ⇌ H+ + S-adenosyl-L-homocysteine + anserine  (cytoplasm)
   Genes: YNL092W
   Note: added after new annotation (PR #142)

11. Imidazole acetaldehyde:NAD+ oxidoreductase (r_4299), EC 1.2.1.3
   H2O + NAD + Imidazole-4-acetaldehyde ⇌ 2 H+ + NADH + Imidazole-4-acetate  (cytoplasm)
   Genes: HFD1
   Note: added after new annotation (PR #142) | model.S(601,3660) curated (PR #222)